Generated by homology with MetaCyc database (JunGeng/Microbiota-D3): sucrose biosynthesis II
Organism: Bacteroides uniformis ATCC 8492
3 reactions and 8 genes.

1. glucokinase;alpha-D-glucopyranose 6-kinase;ATP:D-glucose 6-phosphotransferase;hexokinase, EC 2.7.1.1, 2.7.1.2
   ATP + D-Glucose => ADP + D-glucose-6-phosphate + H+  (system)
   Genes: QWU49_RS08855 or QWU49_RS08260 or QWU49_RS18665 or QWU49_RS11725 or QWU49_RS00705

2. phosphoglucomutase;alpha-phosphoglucomutase, EC 5.4.2.2
   alpha-D-glucopyranose 1-phosphate <=> D-glucose-6-phosphate  (system)
   Genes: QWU49_RS16445

3. phosphohexose isomerase;phosphoglucose isomerase;glucose-6-phosphate isomerase;Glucose-6-phosphate isomerase;glucose 6-phosphate isomerase, EC 5.3.1.9
   D-glucose-6-phosphate <=> beta-D-fructofuranose 6-phosphate  (system)
   Genes: QWU49_RS19025 or QWU49_RS08850